One subsystem of Lactobacillus jensenii strain TL2937 (Tjmoutinho/Lactobacillus), a genome-scale metabolic model of Lactobacillus jensenii: 17 reactions and 20 genes.
The model file names no subsystems; reactions are grouped by the subsystem or pathway that their identifiers have in BiGG, VMH, KEGG or MetaCyc, so a group may be only a fragment of its pathway.

1. ITP:oxaloacetate carboxy-lyase (adding ITP; phosphoenolpyruvate-forming), EC 4.1.1.32
   Oxaloacetate + ITP <-> CO2 + Phosphoenolpyruvate + IDP  (cytosol)
   Genes: 109790_._30_._peg_._10

2. ATP:pyruvate 2-O-phosphotransferase, EC 2.7.1.40
   ATP + Pyruvate <-> ADP + Phosphoenolpyruvate + H+  (cytosol)
   Genes: 109790_._30_._peg_._898

3. 2-phospho-D-glycerate hydro-lyase (phosphoenolpyruvate-forming), EC 4.2.1.11
   2-Phospho-D-glycerate <-> H2O + Phosphoenolpyruvate  (cytosol)
   Genes: 109790_._30_._peg_._495

4. Salicin 6-phosphate glucohydrolase, EC 3.2.1.86
   H2O + Salicin-6P -> beta-D-Glucose 6-phosphate + Saligenin  (cytosol)
   Genes: (109790_._30_._peg_._1651 or 109790_._30_._peg_._405) or (109790_._30_._peg_._1651 or 109790_._30_._peg_._405)

5. beta-D-Glucose 6-phosphate ketol-isomerase, EC 5.3.1.9
   beta-D-Glucose 6-phosphate <-> D-fructose-6-phosphate  (cytosol)
   Genes: 109790_._30_._peg_._868

6. alpha-D-Glucose 6-phosphate ketol-isomerase, EC 5.1.3.15, 5.3.1.9
   D-glucose-6-phosphate <-> beta-D-Glucose 6-phosphate  (cytosol)
   Genes: 109790_._30_._peg_._868

7. D-Glyceraldehyde-3-phosphate:NAD+ oxidoreductase(phosphorylating), EC 1.2.1.12, 1.2.1.59
   NAD + Phosphate + Glyceraldehyde3-phosphate <-> NADH + H+ + 1,3-Bisphospho-D-glycerate  (cytosol)
   Genes: 109790_._30_._peg_._1459

8. ATP:3-phospho-D-glycerate 1-phosphotransferase, EC 2.7.2.3
   ATP + 3-Phosphoglycerate <-> ADP + 1,3-Bisphospho-D-glycerate  (cytosol)
   Genes: 109790_._30_._peg_._1205

9. 3-phospho-D-glycerate 1,2-phosphomutase, EC 5.4.2.1, 5.4.2.4
   H+ + 1,3-Bisphospho-D-glycerate <-> DPG  (cytosol)
   Genes: 109790_._30_._peg_._1444

10. GTP:oxaloacetate carboxy-lyase (adding GTP;phosphoenolpyruvate-forming), EC 4.1.1.32
   Oxaloacetate + GTP -> CO2 + GDP + Phosphoenolpyruvate  (cytosol)
   Genes: 109790_._30_._peg_._10

11. (S)-Lactate:NAD+ oxidoreductase, EC 1.1.1.27
   NAD + L-Lactate <-> NADH + Pyruvate + H+  (cytosol)
   Genes: 109790_._30_._peg_._81 or 109790_._30_._peg_._81

12. D-glyceraldehyde-3-phosphate aldose-ketose-isomerase, EC 5.3.1.1
   Glyceraldehyde3-phosphate <-> Glycerone-phosphate  (cytosol)
   Genes: 109790_._30_._peg_._1206 or 109790_._30_._peg_._496

13. Arbutin 6-phosphate glucohydrolase, EC 3.2.1.86
   H2O + Arbutin-6P -> Quinol + beta-D-Glucose 6-phosphate  (cytosol)
   Genes: (109790_._30_._peg_._1651 or 109790_._30_._peg_._405) or (109790_._30_._peg_._1651 or 109790_._30_._peg_._405)

14. 2-Phospho-D-glycerate 2,3-phosphomutase, EC 5.4.2.1, 5.4.2.11, 5.4.2.12
   2-Phospho-D-glycerate <-> 3-Phosphoglycerate  (cytosol)
   Genes: 109790_._30_._peg_._714 or 109790_._30_._peg_._778

15. Ethanol:NAD+ oxidoreductase, EC 1.1.1.1, 1.1.1.71
   NAD + Ethanol <-> NADH + H+ + Acetaldehyde  (cytosol)
   Genes: (109790_._30_._peg_._1657 or 109790_._30_._peg_._559 or 109790_._30_._peg_._560 or 109790_._30_._peg_._561) or (109790_._30_._peg_._1657 or 109790_._30_._peg_._559 or 109790_._30_._peg_._560 or 109790_._30_._peg_._561)

16. alpha-D-Glucose 1-phosphate 1,6-phosphomutase, EC 5.4.2.2, 5.4.2.5
   Glucose-1-phosphate <-> D-glucose-6-phosphate  (cytosol)
   Genes: 109790_._30_._peg_._1059

17. D-glucose 1-epimerase, EC 5.1.3.3
   D-Glucose <-> beta-D-Glucose  (cytosol)
   Genes: 109790_._30_._peg_._121

Subsystem: Glycolysis / Gluconeogenesis